Pyrimidine metabolism in Streptococcus sp. FDAARGOS_522
Subsystem of 2420310.3 (emmamglass/PATHGENN), a genome-scale metabolic model of Streptococcus sp. FDAARGOS_522. It holds 65 reactions and 54 genes.
The model file names no subsystems; reactions are grouped by the subsystem or pathway that their identifiers have in BiGG, VMH, KEGG or MetaCyc, so a group may be only a fragment of its pathway.
Gene identifiers with a prefix, such as sag:SAG1704, appear to be sequence matches in KEGG and can belong to other species.

1. Dcmp Aminohydrolase, EC 3.5.4.12
   dCMP + H2O + H+ ⇌ NH3 + dUMP  (cytosol)
   Genes: sag:SAG1704

2. 5'-Nucleotidase (Dump), EC 3.1.3.5
   H2O + dUMP → Phosphate + Deoxyuridine  (cytosol)
   Genes: sagm:BSA_14120 or llm:llmg_0192 or paee:R70331_06225 or bih:BIP78_1623

3. Deoxycytidine aminohydrolase, EC 3.5.4.14, 3.5.4.5
   Deoxycytidine + H2O + H+ ⇌ Deoxyuridine + NH3  (cytosol)
   Genes: sagp:V193_04415 or sag:SAG0953

4. deoxyuridine:orthophosphate 2-deoxy-D-ribosyltransferase, EC 2.4.2.1, 2.4.2.23, 2.4.2.3
   Phosphate + Deoxyuridine ⇌ Uracil + deoxyribose-1-phosphate  (cytosol)
   Genes: glo:Glov_2578 or sag:SAG1178 or spy:SPy_1869 or sagm:BSA_12590

5. UMP diphosphorylase, EC 2.4.2.9
   Uracil + PRPP → PPi + UMP + H+  (cytosol)
   Genes: sag:SAG1586 or sag:SAG1364

6. Rxnqt-4150, EC 3.1.3.5
   H2O + UMP → Phosphate + Uridine  (cytosol)
   Genes: sagm:BSA_14120 or llm:llmg_0192 or paee:R70331_06225 or bih:BIP78_1623

7. Cytidine Deaminase, EC 3.5.4.5
   Cytidine + H2O + H+ ⇌ Uridine + NH3  (cytosol)
   Genes: sagp:V193_04415 or sag:SAG0953

8. Uridine:Phosphate Alpha-D-Ribosyltransferase, EC 2.4.2.2, 2.4.2.3
   Phosphate + Uridine ⇌ Uracil + Ribose 1-phosphate  (cytosol)
   Genes: glo:Glov_2578 or spy:SPy_1869

9. ITP:uridine 5'-phosphotransferase, EC 2.7.1.48
   ITP + Uridine ⇌ H+ + IDP + UMP  (cytosol)
   Genes: sag:SAG0826

10. ITP:cytidine 5'-phosphotransferase, EC 2.7.1.48
   ITP + Cytidine ⇌ CMP + H+ + IDP  (cytosol)
   Genes: sag:SAG0826

11. dUTP:uridine 5'-phosphotransferase, EC 2.7.1.48
   Uridine + dUTP ⇌ H+ + UMP + dUDP  (cytosol)
   Genes: sag:SAG0826

12. dGTP:uridine 5'-phosphotransferase, EC 2.7.1.48
   dGTP + Uridine ⇌ H+ + UMP + dGDP  (cytosol)
   Genes: sag:SAG0826

13. GTP:uridine 5'-phosphotransferase, EC 2.7.1.48
   GTP + Uridine ⇌ GDP + H+ + UMP  (cytosol)
   Genes: sag:SAG0826

14. UTP:uridine 5'-phosphotransferase, EC 2.7.1.48
   UTP + Uridine ⇌ UDP + H+ + UMP  (cytosol)
   Genes: sag:SAG0826

15. dCTP:uridine 5'-phosphotransferase, EC 2.7.1.48
   Uridine + dCTP ⇌ H+ + UMP + dCDP  (cytosol)
   Genes: sag:SAG0826

16. dTTP:uridine 5'-phosphotransferase, EC 2.7.1.48
   Uridine + TTP ⇌ H+ + UMP + dTDP  (cytosol)
   Genes: sag:SAG0826

17. ATP:uridine 5'-phosphotransferase, EC 2.7.1.48
   ATP + Uridine ⇌ ADP + H+ + UMP  (cytosol)
   Genes: sag:SAG0826

18. dATP:uridine 5'-phosphotransferase, EC 2.7.1.48
   dATP + Uridine ⇌ H+ + UMP + dADP  (cytosol)
   Genes: sag:SAG0826

19. Ump Kinase, EC 2.7.4.14, 2.7.4.22, 2.7.4.4
   ATP + H+ + UMP ⇌ ADP + UDP  (cytosol)
   Genes: sag:SAG1513 or sak:SAK_1418

20. dATP:cytidine 5'-phosphotransferase, EC 2.7.1.48
   dATP + Cytidine ⇌ CMP + H+ + dADP  (cytosol)
   Genes: sag:SAG0826

21. Dtdp Phosphotransferase, EC 2.7.4.6
   dTDP + ATP ⇌ TTP + ADP  (cytosol)
   Genes: sag:SAG0905

22. dTTP:cytidine 5'-phosphotransferase, EC 2.7.1.48
   TTP + Cytidine ⇌ CMP + H+ + dTDP  (cytosol)
   Genes: sag:SAG0826

23. Thymidylate Kinase, EC 2.7.4.12, 2.7.4.13, 2.7.4.9
   ATP + H+ + dTMP ⇌ ADP + dTDP  (cytosol)
   Genes: nhi:B1s21160_00095 or sagm:BSA_16390

24. Dcdp Phosphotransferase, EC 2.7.4.6
   dCDP + ATP ⇌ dCTP + ADP  (cytosol)
   Genes: sag:SAG0905

25. dCTP:cytidine 5'-phosphotransferase, EC 2.7.1.48
   dCTP + Cytidine ⇌ CMP + H+ + dCDP  (cytosol)
   Genes: sag:SAG0826

26. 2'-Deoxycytidine diphosphate:oxidized-thioredoxin 2'-oxidoreductase, EC 1.17.4.1
   CDP + trdrd ⇌ H2O + dCDP + trdox  (cytosol)
   Genes: sag:SAG0418 or jpo:G7058_09485 or sagm:BSA_9060 or sage:EN72_02505 or abi:Aboo_1160 or sag:SAG0819

27. Cytidylate Kinase, EC 2.7.4.14, 2.7.4.25
   ATP + H+ + dCMP ⇌ ADP + dCDP  (cytosol)
   Genes: sak:SAK_1418

28. Thioredoxin Reductase (Nadph), EC 1.6.4.5, 1.8.1.9
   trdox + NADPH + H+ ⇌ trdrd + NADP  (cytosol)
   Genes: bprc:D521_1445 or mkn:MKAN_27165 or mhad:B586_16720 or sag:SAG0294 or taci:TDSAC_0959 or mcl:MCCL_1130

29. 2'-Deoxyuridine 5'-diphosphate:oxidized-thioredoxin, EC 1.17.4.1
   UDP + trdrd ⇌ H2O + dUDP + trdox  (cytosol)
   Genes: sag:SAG0418 or jpo:G7058_09485 or sagm:BSA_9060 or sage:EN72_02505 or abi:Aboo_1160 or sag:SAG0819

30. Dudp Phosphotransferase, EC 2.7.4.6
   dUDP + ATP ⇌ dUTP + ADP  (cytosol)
   Genes: sag:SAG0905

31. Dutp Pyrophosphatase, EC 3.6.1.19, 3.6.1.23
   H2O + dUTP → PPi + 2 H+ + dUMP  (cytosol)
   Genes: aaxa:NCTC10138_00612 or sag:SAG0109 or sag:SAG1599 or ntr:B0W44_04475

32. 5,10-Methylenetetrahydrofolate:dUMP C-methyltransferase, EC 2.1.1.45
   5-10-Methylenetetrahydrofolate + dUMP → dTMP + Dihydrofolate  (cytosol)
   Genes: san:ThyA

33. 5'-nucleotidase (dTMP), EC 3.1.3.35, 3.1.3.5
   dTMP + H2O → Thymidine + Phosphate  (cytosol)
   Genes: sagm:BSA_14120 or llm:llmg_0192 or paee:R70331_06225 or bih:BIP78_1623

34. ATP:thymidine 5'-phosphotransferase, EC 2.7.1.21
   Thymidine + ATP ⇌ dTMP + ADP + H+  (cytosol)
   Genes: sagm:BSA_11480

35. ATP:deoxyuridine 5'-phosphotransferase, EC 2.7.1.21
   ATP + Deoxyuridine ⇌ ADP + H+ + dUMP  (cytosol)
   Genes: sagm:BSA_11480

36. ATP:dUMP phosphotransferase, EC 2.7.4.4, 2.7.4.9
   ATP + H+ + dUMP ⇌ ADP + dUDP  (cytosol)
   Genes: nhi:B1s21160_00095 or sagm:BSA_16390

37. dUTP:cytidine 5'-phosphotransferase, EC 2.7.1.48
   dUTP + Cytidine ⇌ CMP + H+ + dUDP  (cytosol)
   Genes: sag:SAG0826

38. 2'-Deoxyuridine 5'-Triphosphate:Oxydized-Thioredoxin 2'-Oxidoreductase, EC 1.17.4.2
   UTP + trdrd ⇌ H2O + dUTP + trdox  (cytosol)
   Genes: cst:CLOST_2257

39. 2'-Deoxyuridine 5'-Triphosphate:Oxydized-Thioredoxin 2'-Oxidoreductase, EC 1.17.4.2
   CTP + trdrd ⇌ H2O + dCTP + trdox  (cytosol)
   Genes: cst:CLOST_2257

40. dGTP:cytidine 5'-phosphotransferase, EC 2.7.1.48
   dGTP + Cytidine ⇌ CMP + H+ + dGDP  (cytosol)
   Genes: sag:SAG0826

41. ATP:UDP phosphotransferase, EC 2.7.4.6
   ATP + UDP ⇌ UTP + ADP  (cytosol)
   Genes: sag:SAG0905

42. UTP:cytidine 5'-phosphotransferase, EC 2.7.1.48
   UTP + Cytidine ⇌ UDP + CMP + H+  (cytosol)
   Genes: sag:SAG0826

43. CTP synthase, EC 6.3.4.2
   H2O + ATP + L-Glutamine + UTP → ADP + Phosphate + L-Glutamate + CTP + 2 H+  (cytosol)
   Genes: sag:SAG0107

44. ATP:CDP phosphotransferase, EC 2.7.4.6
   CDP + ATP ⇌ ADP + CTP  (cytosol)
   Genes: sag:SAG0905

45. Utp:Ammonia Ligase (Adp-Forming), EC 6.3.4.2
   ATP + NH3 + UTP → ADP + Phosphate + CTP + 2 H+  (cytosol)
   Genes: sag:SAG0107

46. Atp:2'-Deoxy-5-Hydroxymethylcytidine-5'-Diphosphate Phosphotransferase, EC 2.7.4.6
   2'-Deoxy-5-hydroxymethylcytidine-5'-diphosphate + ATP ⇌ 2'-Deoxy-5-hydroxymethylcytidine-5'-triphosphate + ADP  (cytosol)
   Genes: sag:SAG0905

47. 3-Hydroxypropionate:Nadp+ Oxidoreductase, EC 1.1.1.-, 1.1.1.298
   Hydracrylic acid + NADP ⇌ 3-Oxopropanoate + NADPH + H+  (cytosol)
   Genes: sagm:BSA_11600

48. CARBPSYN-RXN, EC 6.3.5.5
   H2CO3 + H2O + 2 ATP + L-Glutamine → Carbamoylphosphate + 2 ADP + Phosphate + L-Glutamate + 2 H+  (cytosol)
   Genes: sagm:BSA_11170 or sak:SAK_1395 or sak:SAK_1396 or haxi:HAALTHF_04080n or sagm:BSA_11160

49. ASPCARBTRANS-RXN, EC 2.1.3.2
   L-Aspartate + Carbamoylphosphate → Phosphate + H+ + N-Carbamoyl-L-aspartate  (cytosol)
   Genes: smag:AN936_04810 or sagm:BSA_11180

50. Dihydroorotase, EC 3.5.2.3
   N-Carbamoyl-L-aspartate + H+ ⇌ S-Dihydroorotate + H2O  (cytosol)
   Genes: sagm:BSA_11190

51. Dihydroorotate Dehydrogenase (Ambiguous), EC 1.3.3.1, 1.3.98.1
   O2 + S-Dihydroorotate → H2O2 + Orotate  (cytosol)
   Genes: sagm:BSA_5950

52. (S)-Dihydroorotate:Nad+ Oxidoreductase, EC 1.3.1.14, 1.3.3.2
   NAD + S-Dihydroorotate ⇌ NADH + H+ + Orotate  (cytosol)
   Genes: bbev:BBEV_1890

53. OPRT, EC 2.4.2.10
   PPi + H+ + Orotidylic acid ⇌ PRPP + Orotate  (cytosol)
   Genes: sagm:BSA_11200

54. 5'-Nucleotidase (Dcmp), EC 3.1.3.-, 3.1.3.5
   H2O + dCMP → Phosphate + Deoxycytidine  (cytosol)
   Genes: sagm:BSA_14120 or llm:llmg_0192 or paee:R70331_06225 or bih:BIP78_1623

55. Cytidine-5'-Monophosphate Phosphohydrolase, EC 3.1.3.5, 3.1.3.91
   CMP + H2O → Phosphate + Cytidine  (cytosol)
   Genes: sagm:BSA_14120 or llm:llmg_0192 or paee:R70331_06225 or bih:BIP78_1623

56. ATP:cytidine 5'-phosphotransferase, EC 2.7.1.-, 2.7.1.213, 2.7.1.48
   ATP + Cytidine ⇌ ADP + CMP + H+  (cytosol)
   Genes: sag:SAG0826

57. GTP:cytidine 5'-phosphotransferase, EC 2.7.1.-, 2.7.1.48
   GTP + Cytidine ⇌ GDP + CMP + H+  (cytosol)
   Genes: sag:SAG0826

58. ODCase, EC 4.1.1.23
   Orotidylic acid + H+ → CO2 + UMP  (cytosol)
   Genes: sagm:BSA_11210

59. 2',3'-Cyclic UMP 3'-nucleotidohydrolase, EC 3.1.4.16
   2',3'-Cyclic UMP + H2O ⇌ 3'-UMP + H+  (cytosol)
   Genes: sagm:BSA_19580

60. 3'-nucleotidase (3'-UMP), EC 3.1.3.6
   H2O + 3'-UMP → Phosphate + Uridine  (cytosol)
   Genes: sagm:BSA_19580

61. 2',3'-Cyclic CMP 3'-nucleotidohydrolase, EC 3.1.4.16
   2',3'-Cyclic CMP + H2O ⇌ 3'-CMP + H+  (cytosol)
   Genes: sagm:BSA_19580

62. 3'-nucleotidase (3'-cMP), EC 3.1.3.6
   H2O + 3'-CMP → Phosphate + Cytidine  (cytosol)
   Genes: sagm:BSA_19580

63. (Z)-3-ureidoacrylate-peracid amidohydrolase, EC 3.5.1.-, 3.5.1.110
   (2Z)-3-(carbamoylamino)prop-2-eneperoxoic acid + H2O ⇌ (2Z)-3-aminoprop-2-eneperoxoic acid + H+ + Carbamate  (cytosol)
   Genes: nfn:NFRAN_0219

64. Ureidoacrylate Amidohydrolase, EC 3.5.1.110
   (2Z)-3-(carbamoylamino)prop-2-enoate + H2O → (2Z)-3-aminoprop-2-enoate + H+ + Carbamate  (cytosol)
   Genes: nfn:NFRAN_0219

65. Cytidylate Kinase, EC 2.7.4.14, 2.7.4.25
   ATP + CMP + H+ ⇌ ADP + CDP  (cytosol)
   Genes: sak:SAK_1418

Genes: sag:SAG1586, sag:SAG1364, bprc:D521_1445, mkn:MKAN_27165, mhad:B586_16720, sag:SAG0294, taci:TDSAC_0959, mcl:MCCL_1130, sag:SAG1704, sag:SAG0905, sagm:BSA_11600, sagm:BSA_11190, sagm:BSA_11170, sak:SAK_1395, sak:SAK_1396, haxi:HAALTHF_04080n, sagm:BSA_11160, sagm:BSA_5950, sagp:V193_04415, sag:SAG0953, glo:Glov_2578, sag:SAG1178, spy:SPy_1869, sagm:BSA_12590, aaxa:NCTC10138_00612, sag:SAG0109, sag:SAG1599, ntr:B0W44_04475, sagm:BSA_14120, llm:llmg_0192, paee:R70331_06225, bih:BIP78_1623, sag:SAG0418, jpo:G7058_09485, sagm:BSA_9060, sage:EN72_02505, abi:Aboo_1160, sag:SAG0819, san:ThyA, sagm:BSA_11210, sagm:BSA_11480, sag:SAG0826, sag:SAG0107, bbev:BBEV_1890, sag:SAG1513, sak:SAK_1418, sagm:BSA_19580, nfn:NFRAN_0219, smag:AN936_04810, sagm:BSA_11180, sagm:BSA_11200, nhi:B1s21160_00095, sagm:BSA_16390, cst:CLOST_2257